Pathway: Chloroalkane and chloroalkene degradation - Lactiplantibacillus plantarum ST-III
KEGG pathway lps00625
Organism: Lactiplantibacillus plantarum ST-III (Prokaryotes > Bacteria > Bacilli > Lactiplantibacillus)
Genes are placed on KEGG's reference pathway by orthology. The organism may not use every step.
Class: Metabolism > Xenobiotics biodegradation and metabolism

Reactions
Chloroacetic acid => Glycolate. Chloroacetic acid + H2O <=> Glycolate + Hydrochloric acid (R05287, EC 3.8.1.2). Catalysed by 2-haloacid dehalogenase: LPST_C2326.
trans-3-Chloro-2-propene-1-ol => trans-3-Chloroallyl aldehyde. trans-3-Chloro-2-propene-1-ol + NAD+ <=> trans-3-Chloroallyl aldehyde + NADH + H+ (R05233, EC 1.1.1.1). Catalysed by acetaldehyde dehydrogenase / alcohol dehydrogenase: acdH (LPST_C0274), adhE (LPST_C2992).
cis-3-Chloro-2-propene-1-ol => cis-3-Chloroallyl aldehyde. cis-3-Chloro-2-propene-1-ol + NAD+ <=> cis-3-Chloroallyl aldehyde + NADH + H+ (R05234, EC 1.1.1.1). Catalysed by acetaldehyde dehydrogenase / alcohol dehydrogenase: acdH, adhE.
